Pathway: Histidine metabolism - Yersinia pestis Angola
KEGG pathway ypg00340
Organism: Yersinia pestis Angola (Prokaryotes > Bacteria > Enterobacteria > Yersinia)
Genes are placed on KEGG's reference pathway by orthology. The organism may not use every step.
Class: Metabolism > Amino acid metabolism

Histidine degradation, histidine => N-formiminoglutamate => glutamate (module M00045, complete in this genome)
1) L-Histidine => Urocanate. L-Histidine <=> Urocanate + Ammonia (R01168, EC 4.3.1.3). Catalysed by histidine ammonia-lyase: hutH (YpAngola_A4137).
2) Urocanate => 4-Imidazolone-5-propanoate. 4-Imidazolone-5-propanoate <=> Urocanate + H2O (R02914, EC 4.2.1.49). Catalysed by urocanate hydratase: hutU (YpAngola_A4138).
3) 4-Imidazolone-5-propanoate => N-Formimino-L-glutamate. 4-Imidazolone-5-propanoate + H2O <=> N-Formimino-L-glutamate (R02288, EC 3.5.2.7). Catalysed by imidazolonepropionase: hutI (YpAngola_A2512).
4) N-Formimino-L-glutamate => N-Formyl-L-glutamate. N-Formimino-L-glutamate + H2O <=> N-Formyl-L-glutamate + Ammonia (R02286, EC 3.5.3.13). Catalysed by formimidoylglutamate deiminase: hutF (YpAngola_A2510).
5) N-Formyl-L-glutamate => L-Glutamate. N-Formyl-L-glutamate + H2O <=> Formate + L-Glutamate (R00525, EC 3.5.1.68). Catalysed by N-formylglutamate deformylase: hutG (YpAngola_A2513).

Histidine biosynthesis, PRPP => histidine (module M00026, partly present)
1) 5-Phospho-alpha-D-ribose 1-diphosphate <=> 1-(5-Phospho-D-ribosyl)-ATP. 1-(5-Phospho-D-ribosyl)-ATP + Diphosphate <=> ATP + 5-Phospho-alpha-D-ribose 1-diphosphate (R01071, EC 2.4.2.17). Catalysed by ATP phosphoribosyltransferase: hisG (YpAngola_A3169).
2) 1-(5-Phospho-D-ribosyl)-ATP => Phosphoribosyl-AMP. 1-(5-Phospho-D-ribosyl)-ATP + H2O <=> Phosphoribosyl-AMP + Diphosphate (R04035, EC 3.6.1.31). Catalysed by phosphoribosyl-AMP cyclohydrolase / phosphoribosyl-ATP pyrophosphohydrolase: hisIE (YpAngola_A3176).
3) Phosphoribosyl-AMP => 5-(5-Phospho-D-ribosylaminoformimino)-1-(5-phosphoribosyl)-imidazole-4-carboxamide. Phosphoribosyl-AMP + H2O <=> 5-(5-Phospho-D-ribosylaminoformimino)-1-(5-phosphoribosyl)-imidazole-4-carboxamide (R04037, EC 3.5.4.19). Catalysed by phosphoribosyl-AMP cyclohydrolase / phosphoribosyl-ATP pyrophosphohydrolase: hisIE.
4) 5-(5-Phospho-D-ribosylaminoformimino)-1-(5-phosphoribosyl)-imidazole-4-carboxamide <=> N-(5'-Phospho-D-1'-ribulosylformimino)-5-amino-1-(5''-phospho-D-ribosyl)-4-imidazolecarboxamide (R04640, EC 5.3.1.16). Catalysed by phosphoribosylformimino-5-aminoimidazole carboxamide ribotide isomerase: hisA (YpAngola_A3174).
5) N-(5'-Phospho-D-1'-ribulosylformimino)-5-amino-1-(5''-phospho-D-ribosyl)-4-imidazolecarboxamide => D-erythro-1-(Imidazol-4-yl)glycerol 3-phosphate. N-(5'-Phospho-D-1'-ribulosylformimino)-5-amino-1-(5''-phospho-D-ribosyl)-4-imidazolecarboxamide + L-Glutamine <=> D-erythro-1-(Imidazol-4-yl)glycerol 3-phosphate + 1-(5'-Phosphoribosyl)-5-amino-4-imidazolecarboxamide + L-Glutamate (R04558, EC 4.3.2.10). Catalysed by imidazole glycerol-phosphate synthase subunit HisH: hisH (YpAngola_A3173).
6) D-erythro-1-(Imidazol-4-yl)glycerol 3-phosphate => 3-(Imidazol-4-yl)-2-oxopropyl phosphate. D-erythro-1-(Imidazol-4-yl)glycerol 3-phosphate <=> 3-(Imidazol-4-yl)-2-oxopropyl phosphate + H2O (R03457, EC 4.2.1.19). Catalysed by imidazoleglycerol-phosphate dehydratase / histidinol-phosphatase: hisB (YpAngola_A3172).
7) 3-(Imidazol-4-yl)-2-oxopropyl phosphate <=> L-Histidinol phosphate. L-Histidinol phosphate + 2-Oxoglutarate <=> 3-(Imidazol-4-yl)-2-oxopropyl phosphate + L-Glutamate (R03243, EC 2.6.1.9). Catalysed by histidinol-phosphate aminotransferase: hisC (YpAngola_A3171).
8) L-Histidinol phosphate => L-Histidinol. L-Histidinol phosphate + H2O <=> L-Histidinol + Orthophosphate (R03013, EC 3.1.3.15). Catalysed by imidazoleglycerol-phosphate dehydratase / histidinol-phosphatase: hisB.
9) L-Histidinol => L-Histidinal. L-Histidinol + NAD+ <=> L-Histidinal + NADH + H+ (R03012, EC 1.1.1.23). Catalysed by histidinol dehydrogenase: hisD (YpAngola_A3170).
10) L-Histidinal => L-Histidine. L-Histidinal + H2O + NAD+ <=> L-Histidine + NADH + H+ (R01163, EC 1.1.1.23). Catalysed by histidinol dehydrogenase: hisD.

Modules complete in this genome
* Histidine degradation, histidine => N-formiminoglutamate => glutamate (M00045)
